Transport reactions in Homo sapiens (part 14 of 23)
Subsystem of blankName (saracardoso/Metabolic_Models), a genome-scale metabolic model of Homo sapiens. It holds 4034 reactions and 586 genes.

2367. MAR07740
   PAPS [cytosol] <=> PAPS [Golgi apparatus]
   Genes: SLC35B2
   MetaNetX MNXR102380

2368. MAR07743
   GDP [cytosol] + H+ [cytosol] <=> GDP [Golgi apparatus] + H+ [Golgi apparatus]
   Genes: KPNA6 or XPO7 or XPO6

2369. MAR07793
   H+ [cytosol] <=> H+ [Golgi apparatus]
   Rhea 34982, 34979; MetaNetX MNXR100765

2370. MAR08084
   cGMP [cytosol] => cGMP [Golgi apparatus] Closed in the default model.

2371. MAR08086
   cAMP [cytosol] => cAMP [Golgi apparatus] Closed in the default model.

2372. MAR08146
   glucosylceramide pool [cytosol] => glucosylceramide pool [Golgi apparatus]
   Genes: CERT1
   MetaNetX MNXR96646 Closed in the default model.

2373. MAR08153
   gal-glcnac-gal-globoside [cytosol] => gal-glcnac-gal-globoside [Golgi apparatus]
   MetaNetX MNXR99935 Closed in the default model.

2374. MAR08157
   sialyl(1,3)-sialyl(2,6)-galactosylgloboside [cytosol] => sialyl(1,3)-sialyl(2,6)-galactosylgloboside [Golgi apparatus]
   MetaNetX MNXR95280 Closed in the default model.

2375. MAR08160
   sialyl(2,3)-sialyl(2,6)-galactosylgloboside [cytosol] => sialyl(2,3)-sialyl(2,6)-galactosylgloboside [Golgi apparatus]
   MetaNetX MNXR95282 Closed in the default model.

2376. MAR08163
   disialylgalactosylgloboside [cytosol] => disialylgalactosylgloboside [Golgi apparatus]
   MetaNetX MNXR95286 Closed in the default model.

2377. MAR08195
   beta-GalNAc-globoside [cytosol] => beta-GalNAc-globoside [Golgi apparatus]
   MetaNetX MNXR95254 Closed in the default model.

2378. MAR08199
   alpha-GalNAc-globoside [cytosol] => alpha-GalNAc-globoside [Golgi apparatus]
   MetaNetX MNXR95231 Closed in the default model.

2379. MAR08205
   D-galactosyl-N-acylsphingosine [cytosol] => D-galactosyl-N-acylsphingosine [Golgi apparatus]
   MetaNetX MNXR100014 Closed in the default model.

2380. MAR08207
   sulfatide galactocerebroside [cytosol] => sulfatide galactocerebroside [Golgi apparatus]
   MetaNetX MNXR104359 Closed in the default model.

2381. MAR08213
   digalactosylceramidesulfate [cytosol] => digalactosylceramidesulfate [Golgi apparatus]
   MetaNetX MNXR97466 Closed in the default model.

2382. MAR08215
   digalactosylceramide [cytosol] => digalactosylceramide [Golgi apparatus]
   MetaNetX MNXR97482 Closed in the default model.

2383. MAR08222
   fucosyl-galactosylgloboside [cytosol] => fucosyl-galactosylgloboside [Golgi apparatus]
   MetaNetX MNXR99705 Closed in the default model.

2384. MAR08230
   9-O-acetylated-GD3 [cytosol] => 9-O-acetylated-GD3 [Golgi apparatus]
   MetaNetX MNXR102104 Closed in the default model.

2385. MAR08232
   9-O-acetylated-GT3 [cytosol] => 9-O-acetylated-GT3 [Golgi apparatus]
   MetaNetX MNXR102106 Closed in the default model.

2386. MAR08241
   SM pool [cytosol] => SM pool [Golgi apparatus]
   MetaNetX MNXR104488 Closed in the default model.

2387. Vesicle Transport of Sphingomyelin from Golgi to Extracellular
   SM pool [Golgi apparatus] => SM pool [extracellular] Closed in the default model.

2388. Endocytosis of Sphingomyelin
   ATP [lysosome] + H2O [lysosome] + SM pool [extracellular] => ADP [lysosome] + H+ [lysosome] + Pi [lysosome] + SM pool [lysosome] Closed in the default model.

2389. MAR08252
   galgalgalthcrm heparan sulfate [cytosol] => galgalgalthcrm heparan sulfate [Golgi apparatus]
   MetaNetX MNXR99974 Closed in the default model.

2390. MAR08265
   fucacgalfucgalacglcgalgluside heparan sulfate [cytosol] => fucacgalfucgalacglcgalgluside heparan sulfate [Golgi apparatus]
   MetaNetX MNXR99685 Closed in the default model.

2391. MAR08269
   fucgalfucgalacglcgalgluside heparan sulfate [cytosol] => fucgalfucgalacglcgalgluside heparan sulfate [Golgi apparatus]
   MetaNetX MNXR99700 Closed in the default model.

2392. MAR08272
   glycolipid [cytosol] => glycolipid [Golgi apparatus]
   MetaNetX MNXR99680 Closed in the default model.

2393. MAR08282
   galfuc12gal14acglcgalgluside heparan sulfate [cytosol] => galfuc12gal14acglcgalgluside heparan sulfate [Golgi apparatus]
   MetaNetX MNXR99968 Closed in the default model.

2394. MAR08289
   type III A glycolipid [cytosol] => type III A glycolipid [Golgi apparatus]
   MetaNetX MNXR95237 Closed in the default model.

2395. MAR08296
   type IIIAb [cytosol] => type IIIAb [Golgi apparatus]
   MetaNetX MNXR95239 Closed in the default model.

2396. MAR08299
   galfucgalacglcgal14acglcgalgluside heparan sulfate [cytosol] => galfucgalacglcgal14acglcgalgluside heparan sulfate [Golgi apparatus]
   MetaNetX MNXR99970 Closed in the default model.

2397. Blood Group Intracellular Transport, EC 3.2.1.23
   galfucgalacglcgal14acglcgalgluside heparan sulfate [Golgi apparatus] => G00083 [cytosol]
   MetaNetX MNXR99968 Closed in the default model.

2398. MAR09646
   G00083 [cytosol] => G00083 [extracellular] Closed in the default model.

2399. MAR08303
   galgalfucfucgalacglcgalacglcgal14acglcgalgluside heparan sulfate [cytosol] => galgalfucfucgalacglcgalacglcgal14acglcgalgluside heparan sulfate [Golgi apparatus]
   MetaNetX MNXR99972 Closed in the default model.

2400. MAR08310
   fucfucfucgalacglc13galacglcgal14acglcgalgluside heparan sulfate [cytosol] => fucfucfucgalacglc13galacglcgal14acglcgalgluside heparan sulfate [Golgi apparatus]
   MetaNetX MNXR99694 Closed in the default model.

2401. MAR08312
   fucfuc132galacglcgal14acglcgalgluside heparan sulfate [cytosol] => fucfuc132galacglcgal14acglcgalgluside heparan sulfate [Golgi apparatus]
   MetaNetX MNXR99692 Closed in the default model.

2402. MAR08314
   fucfucfucgalacglcgal14acglcgalgluside heparan sulfate [cytosol] <=> fucfucfucgalacglcgal14acglcgalgluside heparan sulfate [Golgi apparatus]
   MetaNetX MNXR99696

2403. MAR08320
   IV3Neu5Ac,III4Fuc-Lc4Cer [cytosol] => IV3Neu5Ac,III4Fuc-Lc4Cer [Golgi apparatus]
   MetaNetX MNXR99686 Closed in the default model.

2404. MAR08323
   lacto-N-fucopentaosyl-III-ceramide [cytosol] => lacto-N-fucopentaosyl-III-ceramide [Golgi apparatus]
   MetaNetX MNXR99698 Closed in the default model.

2405. MAR08328
   3,8-LD1 [cytosol] => 3,8-LD1 [Golgi apparatus]
   MetaNetX MNXR95284 Closed in the default model.

2406. MAR08335
   III3Fuc-nLc6Cer [cytosol] => III3Fuc-nLc6Cer [Golgi apparatus]
   MetaNetX MNXR99676 Closed in the default model.

2407. MAR08338
   VI3NeuAc-nLc6Cer [cytosol] => VI3NeuAc-nLc6Cer [Golgi apparatus]
   MetaNetX MNXR95293 Closed in the default model.

2408. MAR08793
   PAP [Golgi apparatus] => PAP [cytosol]
   MetaNetX MNXR102382

2409. MAR08834
   Pi [Golgi apparatus] => Pi [cytosol]
   MetaNetX MNXR102871

2410. MAR08874
   IV3NeuAc,III3Fuc-nLc4Cer [cytosol] => IV3NeuAc,III3Fuc-nLc4Cer [Golgi apparatus]
   MetaNetX MNXR99684 Closed in the default model.

2411. MAR08880
   GD1beta [cytosol] <=> GD1beta [Golgi apparatus]
   MetaNetX MNXR100081

2412. MAR08882
   GD1c [cytosol] => GD1c [Golgi apparatus]
   MetaNetX MNXR100084 Closed in the default model.

2413. MAR08895
   GP1calpha [cytosol] => GP1calpha [Golgi apparatus]
   MetaNetX MNXR100394 Closed in the default model.

2414. MAR08897
   GP1c [cytosol] => GP1c [Golgi apparatus]
   MetaNetX MNXR100396 Closed in the default model.

2415. MAR08900
   GQ1balpha [cytosol] <=> GQ1balpha [Golgi apparatus]
   MetaNetX MNXR100424

2416. MAR08902
   GQ1b [cytosol] => GQ1b [Golgi apparatus]
   MetaNetX MNXR100426 Closed in the default model.

2417. MAR08904
   GT1a [cytosol] => GT1a [Golgi apparatus]
   MetaNetX MNXR100439 Closed in the default model.

2418. MAR08920
   mannose [Golgi apparatus] => mannose [cytosol]
   MetaNetX MNXR101402

2419. MAR09665
   AMP [Golgi apparatus] => AMP [cytosol] Closed in the default model.

2420. MAR09666
   phosphatidate-LD-PC pool [Golgi apparatus] => phosphatidate-LD-PC pool [cytosol] Closed in the default model.

2421. phosphatidate-LD-PC pool transport(Cytosol to Mitochondria)
   phosphatidate-LD-PC pool [cytosol] => phosphatidate-LD-PC pool [mitochondria] Closed in the default model.

2422. MAR09667
   n5m2masn [Golgi apparatus] => n5m2masn [cytosol] Closed in the default model.

2423. MAR09648
   n5m2masn [cytosol] => n5m2masn [extracellular] Closed in the default model.

2424. MAR09668
   glcnac-alpha-1,4-core 2 [Golgi apparatus] => glcnac-alpha-1,4-core 2 [cytosol] Closed in the default model.

2425. MAR09655
   glcnac-alpha-1,4-core 2 [cytosol] => glcnac-alpha-1,4-core 2 [extracellular] Closed in the default model.

2426. MAR09669
   core 5 [Golgi apparatus] => core 5 [cytosol] Closed in the default model.

2427. MAR09660
   core 5 [cytosol] => core 5 [extracellular] Closed in the default model.

2428. MAR09670
   core 7 [Golgi apparatus] => core 7 [cytosol] Closed in the default model.

2429. MAR09661
   core 7 [cytosol] => core 7 [extracellular] Closed in the default model.

2430. MAR09671
   core 8 [Golgi apparatus] => core 8 [cytosol] Closed in the default model.

2431. MAR09662
   core 8 [cytosol] => core 8 [extracellular] Closed in the default model.

2432. MAR07182
   G00032 [Golgi apparatus] => G00032 [extracellular] Closed in the default model.

2433. MAR07330
   G00022 [Golgi apparatus] => G00022 [extracellular] Closed in the default model.

2434. MAR07307
   (alpha-D-mannosyl)8-beta-D-mannosyl-diacetylchitobiosyl-L-asparagine (protein) [endoplasmic reticulum] => (alpha-D-mannosyl)8-beta-D-mannosyl-diacetylchitobiosyl-L-asparagine (protein) [Golgi apparatus]
   MetaNetX MNXR101324 Closed in the default model.

2435. MAR01809
   5beta-cholestan-3alpha,7alpha,12alpha-triol [cytosol] => 5beta-cholestan-3alpha,7alpha,12alpha-triol [endoplasmic reticulum]
   MetaNetX MNXR105242 Closed in the default model.

2436. MAR00730
   ceramide pool [cytosol] => ceramide pool [endoplasmic reticulum]
   Genes: VAPA or CERT1 or VAPB or CSNK1G2 or PPM1L or PRKD1
   Evidence: PMID 10856719
   MetaNetX MNXR96644 Closed in the default model.

2437. MAR00768
   glucosylceramide pool [cytosol] => glucosylceramide pool [endoplasmic reticulum]
   Genes: CERT1
   Evidence: PMID 10856719 Closed in the default model.

2438. MAR00771
   SM pool [cytosol] => SM pool [endoplasmic reticulum]
   MetaNetX MNXR104488 Closed in the default model.

2439. MAR00966
   5(S)-HETE [cytosol] => 5(S)-HETE [endoplasmic reticulum] Closed in the default model.

2440. MAR01143
   5-oxo-6-trans-LTB4 [cytosol] <=> 5-oxo-6-trans-LTB4 [endoplasmic reticulum]

2441. MAR01189
   5-oxo-(6E)-12-epi-LTB4 [cytosol] <=> 5-oxo-(6E)-12-epi-LTB4 [endoplasmic reticulum]

2442. MAR01240
   10,11-dihydro-20-trihydroxy-LTB4 [endoplasmic reticulum] => 10,11-dihydro-20-trihydroxy-LTB4 [cytosol] Closed in the default model.

2443. MAR01252
   20-CoA-20-oxo-LTB4 [cytosol] => 20-CoA-20-oxo-LTB4 [endoplasmic reticulum] Closed in the default model.

2444. MAR01269
   10,11-dihydro-LTB4-CoA [cytosol] => 10,11-dihydro-LTB4-CoA [endoplasmic reticulum] Closed in the default model.

2445. MAR01392, EC 1.14.99.1
   2 H+ [cytosol] + prostaglandin G1 [cytosol] => H2O [endoplasmic reticulum] + prostaglandin H1 [cytosol]
   Genes: PTGS2 or PTGS1 Closed in the default model.

2446. MAR01937
   pregnenolone [cytosol] => pregnenolone [endoplasmic reticulum] Closed in the default model.

2447. MAR01998
   cortisol [cytosol] <=> cortisol [endoplasmic reticulum]

2448. MAR02039
   estrone [cytosol] => estrone [endoplasmic reticulum] Closed in the default model.

2449. MAR02066
   estrone-2,3-quinone [cytosol] => estrone-2,3-quinone [endoplasmic reticulum] Closed in the default model.

2450. MAR02081
   estrone-3,4-quinone [cytosol] => estrone-3,4-quinone [endoplasmic reticulum] Closed in the default model.

2451. MAR02092
   17beta-estradiol-3,4-quinone [cytosol] => 17beta-estradiol-3,4-quinone [endoplasmic reticulum] Closed in the default model.

2452. MAR02103
   17beta-estradiol-2,3-quinone [cytosol] => 17beta-estradiol-2,3-quinone [endoplasmic reticulum] Closed in the default model.

2453. MAR02554
   leukotriene B5 [cytosol] <=> leukotriene B5 [endoplasmic reticulum]

2454. MAR03953
   6-phospho-D-gluconate [cytosol] <=> 6-phospho-D-gluconate [endoplasmic reticulum]

2455. MAR04846
   AMP [cytosol] + ATP [endoplasmic reticulum] => AMP [endoplasmic reticulum] + ATP [cytosol]
   Evidence: PMID 14598172, 18406340, 9759482
   MetaNetX MNXR96124 Closed in the default model.

2456. MAR04856
   glucose-6-phosphate [cytosol] => glucose-6-phosphate [endoplasmic reticulum]
   Genes: GPI or SLC37A4
   Evidence: PMID 11879177, 12062448
   KEGG R02739; MetaNetX MNXR99911, MNXR99915 Closed in the default model.

2457. MAR04876
   ribose-5-phosphate [cytosol] <=> ribose-5-phosphate [endoplasmic reticulum]
   MetaNetX MNXR103411

2458. MAR04877
   ribulose-5-phosphate [cytosol] <=> ribulose-5-phosphate [endoplasmic reticulum]
   Evidence: PMID 16756494
   MetaNetX MNXR105400

2459. MAR04878
   UDP-glucose [cytosol] => UDP-glucose [endoplasmic reticulum]
   Evidence: PMID 7050120
   MetaNetX MNXR105071 Closed in the default model.

2460. MAR04883
   H2O [cytosol] <=> H2O [endoplasmic reticulum]
   Evidence: PMID 3888072, 4684694
   Rhea 29670, 29667; MetaNetX MNXR98641

2461. MAR04894
   O2 [cytosol] <=> O2 [endoplasmic reticulum]
   MetaNetX MNXR102090

2462. MAR04906
   ADP [endoplasmic reticulum] + ATP [cytosol] => ADP [cytosol] + ATP [endoplasmic reticulum]
   Genes: NME1-NME2 or NME3 or NME4 or NME5 or NME7 or AK9 or NME6 or NME1 or NME2
   Evidence: PMID 1459, 18406340, 8132483, 14598172
   KEGG R00124; MetaNetX MNXR96123

2463. MAR04913
   CoA [cytosol] => CoA [endoplasmic reticulum]
   Evidence: PMID 14598172
   MetaNetX MNXR96815 Closed in the default model.

2464. MAR04917
   CO2 [cytosol] <=> CO2 [endoplasmic reticulum]
   Evidence: PMID 3888072, 911815
   MetaNetX MNXR96810

2465. MAR04941
   CMP [cytosol] <=> CMP [endoplasmic reticulum]
   Evidence: PMID 7325681

2466. MAR05012
   N-acetyl-D-mannosamine [endoplasmic reticulum] => N-acetyl-D-mannosamine [extracellular]
   MetaNetX MNXR95277 Closed in the default model.

2467. MAR05205
   apoA1 [cytosol] => apoA1 [endoplasmic reticulum]
   Evidence: PMID 12006608
   MetaNetX MNXR105391 Closed in the default model.

2468. MAR05245
   VLDL [endoplasmic reticulum] => VLDL [extracellular] Closed in the default model.

2469. MAR00006, EC 3.1.1.34, 3.1.1.23
   VLDL => 10385 TAG-VLDL pool + VLDL remnant  (extracellular)
   Genes: MGLL or ABHD12 or SDC1 or HSPG2 or ABHD6 or LPL or GPIHBP1 Closed in the default model.

2470. MAR00007, EC 3.1.1.34
   H2O + TAG-VLDL pool => 1,2-diacylglycerol-VLDL pool + fatty acid-VLDL pool  (extracellular)
   Genes: LPL
   KEGG R02250 Closed in the default model.

2471. MAR00008, EC 3.1.1.34
   1,2-diacylglycerol-VLDL pool + H2O => 1-acylglycerol-VLDL pool + fatty acid-VLDL pool  (extracellular)
   Genes: LPL
   KEGG R02687 Closed in the default model.

2472. MAR00009
   1-acylglycerol-VLDL pool [extracellular] => 1-acylglycerol-VLDL pool [cytosol]

2473. Triacylglycerol Transport, EC 3.1.6.2
   TAG-VLDL pool [extracellular] => TAG-VLDL pool [cytosol]
   MetaNetX MNXR104712 Closed in the default model.

2474. Export of Triglyceride
   TAG-VLDL pool [cytosol] => TAG-VLDL pool [extracellular] Closed in the default model.

2475. TAG-VLDL pool transport (Cytosol to Endoplasmic reticulum)
   TAG-VLDL pool [cytosol] => TAG-VLDL pool [endoplasmic reticulum] Closed in the default model.

2476. MAR05241
   VLDL remnant [extracellular] => VLDL remnant [lysosome]
   Genes: LDLR Closed in the default model.

2477. MAR05342
   H+ [cytosol] + Pi [cytosol] => H+ [endoplasmic reticulum] + Pi [endoplasmic reticulum]
   Genes: SLC17A7 or SLC17A3
   Evidence: PMID 8691743
   Rhea 29942, 29939; MetaNetX MNXR102871 Closed in the default model.

2478. MAR05347
   PPi [cytosol] <=> PPi [endoplasmic reticulum]
   Evidence: PMID 3031070, 6253473
   MetaNetX MNXR103112

2479. MAR05354
   CDP-choline [cytosol] => CDP-choline [endoplasmic reticulum]
   MetaNetX MNXR105436 Closed in the default model.

2480. MAR06386
   glucose-6-phosphate [cytosol] + Pi [endoplasmic reticulum] => glucose-6-phosphate [endoplasmic reticulum] + Pi [cytosol]
   Genes: SLC37A4
   Evidence: PMID 12811562
   MetaNetX MNXR99914

2481. MAR06387
   Na+ [cytosol] + Pi [cytosol] => Na+ [endoplasmic reticulum] + Pi [endoplasmic reticulum]
   Evidence: PMID 17466261
   MetaNetX MNXR102849 Closed in the default model.

2482. MAR06388
   Pi [endoplasmic reticulum] + PPi [cytosol] => Pi [cytosol] + PPi [endoplasmic reticulum]
   Evidence: PMID 8691743
   MetaNetX MNXR106329 Closed in the default model.

2483. MAR06425
   alpha-tocotrienol [cytosol] => alpha-tocotrienol [endoplasmic reticulum] Closed in the default model.

2484. MAR06430
   13-carboxy-alpha-tocotrienol [endoplasmic reticulum] => 13-carboxy-alpha-tocotrienol [cytosol] Closed in the default model.

2485. MAR06431
   13-carboxy-alpha-tocotrienol [cytosol] => 13-carboxy-alpha-tocotrienol [mitochondria]

2486. MAR06445
   13-carboxy-gamma-tocotrienol [endoplasmic reticulum] => 13-carboxy-gamma-tocotrienol [cytosol] Closed in the default model.

2487. MAR06446
   13-carboxy-gamma-tocotrienol [cytosol] => 13-carboxy-gamma-tocotrienol [mitochondria] Closed in the default model.

2488. MAR06463
   gamma-tocopherol [cytosol] => gamma-tocopherol [endoplasmic reticulum] Closed in the default model.

2489. MAR06468
   13-carboxy-gamma-tocopherol [cytosol] => 13-carboxy-gamma-tocopherol [endoplasmic reticulum] Closed in the default model.

2490. MAR06475
   alpha-tocopherol [cytosol] => alpha-tocopherol [endoplasmic reticulum] Closed in the default model.

2491. MAR06480
   13-carboxy-alpha-tocopherol [endoplasmic reticulum] => 13-carboxy-alpha-tocopherol [cytosol] Closed in the default model.

2492. MAR06481
   13-carboxy-alpha-tocopherol [cytosol] => 13-carboxy-alpha-tocopherol [mitochondria]

2493. MAR07257
   dolichyl-phosphate [endoplasmic reticulum] => dolichyl-phosphate [cytosol]
   MetaNetX MNXR97746

2494. MAR07262
   dolichol [cytosol] => dolichol [endoplasmic reticulum]
   MetaNetX MNXR97703 Closed in the default model.

2495. MAR07272
   dolichyl-phosphate-D-mannose [cytosol] => dolichyl-phosphate-D-mannose [endoplasmic reticulum]
   MetaNetX MNXR97709

2496. MAR07273
   G00006 [cytosol] => G00006 [endoplasmic reticulum]

2497. MAR07766
   SAM [cytosol] => SAM [endoplasmic reticulum]
   MetaNetX MNXR95809 Closed in the default model.

2498. MAR07768
   SAH [cytosol] => SAH [endoplasmic reticulum]
   MetaNetX MNXR95626 Closed in the default model.

2499. MAR07772
   NAD+ [endoplasmic reticulum] => NAD+ [cytosol]
   MetaNetX MNXR101900 Closed in the default model.

2500. MAR07776
   NADH [cytosol] => NADH [endoplasmic reticulum]
   MetaNetX MNXR101881 Closed in the default model.

2501. MAR07778
   NADP+ [endoplasmic reticulum] => NADP+ [cytosol]
   MetaNetX MNXR101896

2502. MAR07780
   NADPH [cytosol] => NADPH [endoplasmic reticulum]
   MetaNetX MNXR101894

2503. MAR07789
   FADH2 [cytosol] => FADH2 [endoplasmic reticulum]
   MetaNetX MNXR99212

2504. MAR07791
   FAD [endoplasmic reticulum] => FAD [cytosol]
   MetaNetX MNXR99217

2505. MAR07929
   11-deoxycortisol [cytosol] => 11-deoxycortisol [endoplasmic reticulum]
   MetaNetX MNXR94673 Closed in the default model.

2506. MAR07933
   11-deoxycorticosterone [cytosol] => 11-deoxycorticosterone [endoplasmic reticulum]
   MetaNetX MNXR94674 Closed in the default model.

2507. MAR07947
   pregnenolone sulfate [cytosol] => pregnenolone sulfate [endoplasmic reticulum] Closed in the default model.

2508. MAR07953
   dehydroepiandrosterone [cytosol] => dehydroepiandrosterone [endoplasmic reticulum]
   MetaNetX MNXR97404 Closed in the default model.

2509. MAR07956
   testosterone [cytosol] => testosterone [endoplasmic reticulum]
   MetaNetX MNXR104959 Closed in the default model.

2510. MAR07960
   6beta-hydroxytestosterone [cytosol] => 6beta-hydroxytestosterone [endoplasmic reticulum]
   MetaNetX MNXR95098 Closed in the default model.

2511. MAR07963
   estrone-glucuronide [cytosol] => estrone-glucuronide [endoplasmic reticulum]
   MetaNetX MNXR97962 Closed in the default model.

2512. MAR07966
   androsterone-glucuronide [cytosol] <=> androsterone-glucuronide [endoplasmic reticulum]
   MetaNetX MNXR95837

2513. MAR07969
   estradiol-17beta [cytosol] <=> estradiol-17beta [endoplasmic reticulum]
   MetaNetX MNXR97957

2514. MAR07981
   etiocholan-3alpha-ol-17-one 3-glucuronide [cytosol] <=> etiocholan-3alpha-ol-17-one 3-glucuronide [endoplasmic reticulum]
   MetaNetX MNXR95624

2515. MAR07983
   estriol [cytosol] <=> estriol [endoplasmic reticulum]
   MetaNetX MNXR97960

2516. MAR07985
   16-glucuronide-estriol [cytosol] => 16-glucuronide-estriol [endoplasmic reticulum]
   MetaNetX MNXR97959 Closed in the default model.

2517. MAR07988
   5-alpha-dihydrotestosterone [cytosol] => 5-alpha-dihydrotestosterone [endoplasmic reticulum]
   MetaNetX MNXR95060 Closed in the default model.

2518. MAR07989
   5alpha-dihydrotestosterone-glucuronide [cytosol] => 5alpha-dihydrotestosterone-glucuronide [endoplasmic reticulum]
   MetaNetX MNXR95057 Closed in the default model.

2519. MAR08030
   N6,N6,N6-trimethyl-L-lysine [endoplasmic reticulum] => N6,N6,N6-trimethyl-L-lysine [cytosol]
   MetaNetX MNXR104900

2520. Transport of N6, N6, N6-Trimethyl-L-Lysine, Diffusion
   N6,N6,N6-trimethyl-L-lysine [cytosol] <=> N6,N6,N6-trimethyl-L-lysine [extracellular]

2521. MAR08058
   ebastine [cytosol] => ebastine [endoplasmic reticulum]
   MetaNetX MNXR96687 Closed in the default model.

2522. MAR08060
   hydroxylated-ebastine [cytosol] => hydroxylated-ebastine [endoplasmic reticulum]
   MetaNetX MNXR97870 Closed in the default model.

2523. MAR08234
   sphingosine-1-phosphate [cytosol] => sphingosine-1-phosphate [endoplasmic reticulum]
   MetaNetX MNXR104490 Closed in the default model.

2524. MAR08236
   sphingosine [cytosol] => sphingosine [endoplasmic reticulum]
   MetaNetX MNXR104484 Closed in the default model.

2525. MAR08239
   sphinganine-1-phosphate [cytosol] => sphinganine-1-phosphate [endoplasmic reticulum]
   MetaNetX MNXR104482 Closed in the default model.

2526. MAR08347
   L-gulono-1,4-lactone [cytosol] => L-gulono-1,4-lactone [endoplasmic reticulum]
   MetaNetX MNXR100470 Closed in the default model.

2527. MAR08350
   D-glucurono-6,3-lactone [cytosol] => D-glucurono-6,3-lactone [endoplasmic reticulum]
   MetaNetX MNXR100149 Closed in the default model.

2528. MAR08351
   L-gulonate [endoplasmic reticulum] => L-gulonate [cytosol]
   MetaNetX MNXR100474

2529. MAR08358
   acetaldehyde [cytosol] <=> acetaldehyde [endoplasmic reticulum]
   MetaNetX MNXR95212

2530. MAR08382
   glucosaminyl-acylphosphatidylinositol [cytosol] => glucosaminyl-acylphosphatidylinositol [endoplasmic reticulum]
   MetaNetX MNXR99926

2531. MAR08594
   androsterone [cytosol] <=> androsterone [endoplasmic reticulum]
   MetaNetX MNXR95838

2532. MAR08715
   retinoyl-glucuronide [endoplasmic reticulum] => retinoyl-glucuronide [cytosol]
   MetaNetX MNXR104009

2533. MAR08714
   retinoyl-glucuronide [cytosol] => retinoyl-glucuronide [extracellular]
   MetaNetX MNXR104009

2534. MAR08716
   13-cis-retinoate [cytosol] => 13-cis-retinoate [endoplasmic reticulum]
   MetaNetX MNXR103427 Closed in the default model.

2535. MAR08719
   13-cis-retinoyl-glucuronide [endoplasmic reticulum] => 13-cis-retinoyl-glucuronide [cytosol]
   MetaNetX MNXR104010 Closed in the default model.

2536. MAR08718
   13-cis-retinoyl-glucuronide [cytosol] => 13-cis-retinoyl-glucuronide [extracellular]
   MetaNetX MNXR104010

2537. MAR08851
   testosterone glucuronide [cytosol] => testosterone glucuronide [endoplasmic reticulum]
   MetaNetX MNXR104956 Closed in the default model.

2538. MAR08855
   thromboxane A2 [cytosol] <=> thromboxane A2 [endoplasmic reticulum]
   MetaNetX MNXR104980

2539. MAR08906
   4-hydroxy-17beta-estradiol [cytosol] => 4-hydroxy-17beta-estradiol [endoplasmic reticulum]
   MetaNetX MNXR100610 Closed in the default model.

2540. MAR08919
   mannose [endoplasmic reticulum] => mannose [cytosol]
   MetaNetX MNXR101402

2541. MAR09625
   1,2-diacylglycerol-LD-PE pool [endoplasmic reticulum] => 1,2-diacylglycerol-LD-PE pool [cytosol]

2542. MAR09626
   sulfate [endoplasmic reticulum] => sulfate [cytosol]
   Rhea 34986, 34983 Closed in the default model.

2543. MAR09627
   LacCer pool [endoplasmic reticulum] => LacCer pool [cytosol] Closed in the default model.

2544. MAR09640
   LacCer pool [cytosol] => LacCer pool [extracellular] Closed in the default model.

2545. MAR08202
   LacCer pool [cytosol] => LacCer pool [lysosome]
   MetaNetX MNXR99978 Closed in the default model.

2546. MAR08145
   LacCer pool [cytosol] <=> LacCer pool [Golgi apparatus]
   MetaNetX MNXR99976

2547. MAR09628
   GSSG [endoplasmic reticulum] <=> GSSG [cytosol]

2548. Oxidized Glutathione Irreversible Active Transport (Rbc)
   ATP [cytosol] + GSSG [cytosol] + H2O [cytosol] => ADP [cytosol] + GSSG [extracellular] + H+ [cytosol] + Pi [cytosol]
   Evidence: PMID 21749716
   MetaNetX MNXR100444 Closed in the default model.

2549. MAR09629
   gpi_sig [endoplasmic reticulum] <=> gpi_sig [cytosol]

2550. MAR09635
   gpi_sig [cytosol] <=> gpi_sig [extracellular]

2551. MAR09630
   m3gacpail_prot heparan sulfate [endoplasmic reticulum] <=> m3gacpail_prot heparan sulfate [cytosol]

2552. MAR09658
   m3gacpail_prot heparan sulfate [cytosol] <=> m3gacpail_prot heparan sulfate [extracellular]

2553. MAR09631
   mem2emgacpail_prot heparan sulfate [endoplasmic reticulum] <=> mem2emgacpail_prot heparan sulfate [cytosol]

2554. MAR09663
   mem2emgacpail_prot heparan sulfate [cytosol] <=> mem2emgacpail_prot heparan sulfate [extracellular]

2555. MAR09632
   dem2emgacpail_prot heparan sulfate [endoplasmic reticulum] <=> dem2emgacpail_prot heparan sulfate [cytosol]

2556. MAR09654
   dem2emgacpail_prot heparan sulfate [cytosol] <=> dem2emgacpail_prot heparan sulfate [extracellular]

2557. MAR09633
   dgpi_prot heparan sulfate [endoplasmic reticulum] <=> dgpi_prot heparan sulfate [cytosol]

2558. MAR09653
   dgpi_prot heparan sulfate [cytosol] <=> dgpi_prot heparan sulfate [extracellular]

2559. MAR09634
   ethanolamine-phosphate [endoplasmic reticulum] => ethanolamine-phosphate [cytosol] Closed in the default model.

2560. Transport of Ethanolamine Phosphate
   ethanolamine-phosphate [extracellular] <=> ethanolamine-phosphate [cytosol]

2561. MAR09716
   deoxycholoyl-CoA [endoplasmic reticulum] => deoxycholoyl-CoA [cytosol] Closed in the default model.

2562. MAR09724
   phosphatidate-LD-PC pool [endoplasmic reticulum] => phosphatidate-LD-PC pool [cytosol] Closed in the default model.

2563. MAR09732
   glycophosphatidylinositol-(GPI)-anchored-protein-precursor [endoplasmic reticulum] <=> glycophosphatidylinositol-(GPI)-anchored-protein-precursor [cytosol]

2564. MAR09731
   glycophosphatidylinositol-(GPI)-anchored-protein-precursor [cytosol] <=> glycophosphatidylinositol-(GPI)-anchored-protein-precursor [extracellular]

2565. 10-Formyltetrahydrofolate Mitochondrial Transport via Diffusion
   10-formyl-THF [cytosol] => 10-formyl-THF [mitochondria]
   Evidence: PMID 11375437
   MetaNetX MNXR94672 Closed in the default model.

2566. 5-Hydroxy-L-Tryptophan Secretion via Secretory Vesicle (ATP Driven), EC 1.13.11.52
   5-hydroxy-L-tryptophan [cytosol] + ATP [cytosol] + H2O [cytosol] => 5-hydroxy-L-tryptophan [extracellular] + ADP [cytosol] + H+ [cytosol] + Pi [cytosol]
   Genes: SLC18A1 or SLC18A2
   Evidence: PMID 12827358, 15383652
   MetaNetX MNXR95084 Closed in the default model.

2567. Cholesterol Precursor Intracellular Transport
   provitamin D3 [endoplasmic reticulum] <=> provitamin D3 [cytosol]
   MetaNetX MNXR95108

2568. Transport of Cholesta-5, 7-Dien-3Beta-Ol, Active Transport, EC 3.1.1.4
   ATP [cytosol] + H2O [cytosol] + provitamin D3 [cytosol] => ADP [cytosol] + H+ [cytosol] + Pi [cytosol] + provitamin D3 [extracellular] Closed in the default model.

2569. Transport of Cholesta-5, 7-Dien-3Beta-Ol, Diffusion, EC 3.1.1.4
   provitamin D3 [cytosol] <=> provitamin D3 [extracellular]

2570. Acetyl Coenzyme A Transport
   acetyl-CoA [cytosol] => acetyl-CoA [endoplasmic reticulum]
   Genes: SLC33A1
   MetaNetX MNXR95223 Closed in the default model.

2571. Fatty Acid Intracellular Transport
   (7Z,10Z,13Z,16Z)-docosatetraenoyl-CoA [cytosol] <=> (7Z,10Z,13Z,16Z)-docosatetraenoyl-CoA [peroxisome]
   MetaNetX MNXR95485

2572. Adrenaline Secretion via Secretory Vesicle (ATP Driven)
   adrenaline [cytosol] + ATP [cytosol] + H2O [cytosol] => ADP [cytosol] + adrenaline [extracellular] + H+ [cytosol] + Pi [cytosol]
   Genes: SLC18A1 or SLC18A2
   Evidence: PMID 12827358, 15383652
   MetaNetX MNXR95488 Closed in the default model.

2573. V-Type ATPase, H+ Transporting, Lysosomal, EC 3.6.3.14
   ATP [cytosol] + H2O [cytosol] => ADP [cytosol] + H+ [lysosome] + Pi [cytosol]
   Genes: ((ATP6V0A4 and ATP6V0E1 and ATP6V0B and ATP6V0D2 and ATP6V0C) or (ATP6V0E1 and ATP6V0B and ATP6V0D2 and ATP6V0A2 and ATP6V0C) or (ATP6V0A4 and ATP6V0E1 and ATP6V0B and ATP6V0D1 and ATP6V0C) or (ATP6V0A1 and ATP6V0E1 and ATP6V0B and ATP6V0D2 and ATP6V0C) or (ATP6V0A1 and ATP6V0E1 and ATP6V0B and ATP6V0D1 and ATP6V0C) or (TCIRG1 and ATP6V0E1 and ATP6V0B and ATP6V0D1 and ATP6V0C) or (ATP6V0E1 and ATP6V0B and ATP6V0D1 and ATP6V0A2 and ATP6V0C) or (TCIRG1 and ATP6V0E1 and ATP6V0B and ATP6V0D2 and ATP6V0C)) and ((ATP6V1H and ATP6V1D and ATP6V1A and ATP6V1F and ATP6V1G1 and ATP6V1B2 and ATP6V1C1 and ATP6V1E2) or (ATP6V1H and ATP6V1D and ATP6V1A and ATP6V1B1 and ATP6V1F and ATP6V1G1 and ATP6V1C1 and ATP6V1E2) or (ATP6V1H and ATP6V1D and ATP6V1A and ATP6V1F and ATP6V1G1 and ATP6V1C2 and ATP6V1B2 and ATP6V1E2) or (ATP6V1H and ATP6V1D and ATP6V1A and ATP6V1F and ATP6V1E1 and ATP6V1G1 and ATP6V1B2 and ATP6V1C1) or (ATP6V1H and ATP6V1D and ATP6V1A and ATP6V1B1 and ATP6V1F and ATP6V1E1 and ATP6V1G1 and ATP6V1C1) or (ATP6V1H and ATP6V1D and ATP6V1A and ATP6V1F and ATP6V1B2 and ATP6V1C1 and ATP6V1G2 and ATP6V1E2) or (ATP6V1H and ATP6V1D and ATP6V1A and ATP6V1F and ATP6V1C2 and ATP6V1B2 and ATP6V1G2 and ATP6V1E2) or (ATP6V1H and ATP6V1D and ATP6V1A and ATP6V1F and ATP6V1E1 and ATP6V1B2 and ATP6V1C1 and ATP6V1G2) or (ATP6V1H and ATP6V1D and ATP6V1A and ATP6V1B1 and ATP6V1F and ATP6V1E1 and ATP6V1G3 and ATP6V1C1) or (ATP6V1H and ATP6V1D and ATP6V1A and ATP6V1F and ATP6V1C2 and ATP6V1B2 and ATP6V1G3 and ATP6V1E2) or (ATP6V1H and ATP6V1D and ATP6V1A and ATP6V1B1 and ATP6V1F and ATP6V1E1 and ATP6V1C2 and ATP6V1G2) or (ATP6V1H and ATP6V1D and ATP6V1A and ATP6V1B1 and ATP6V1F and ATP6V1C2 and ATP6V1G2 and ATP6V1E2) or (ATP6V1H and ATP6V1D and ATP6V1A and ATP6V1B1 and ATP6V1F and ATP6V1E1 and ATP6V1C1 and ATP6V1G2) or (ATP6V1H and ATP6V1D and ATP6V1A and ATP6V1F and ATP6V1B2 and ATP6V1G3 and ATP6V1C1 and ATP6V1E2) or (ATP6V1H and ATP6V1D and ATP6V1A and ATP6V1F and ATP6V1E1 and ATP6V1B2 and ATP6V1G3 and ATP6V1C1) or (ATP6V1H and ATP6V1D and ATP6V1A and ATP6V1B1 and ATP6V1F and ATP6V1C1 and ATP6V1G2 and ATP6V1E2) or (ATP6V1H and ATP6V1D and ATP6V1A and ATP6V1B1 and ATP6V1F and ATP6V1G3 and ATP6V1C1 and ATP6V1E2) or (ATP6V1H and ATP6V1D and ATP6V1A and ATP6V1F and ATP6V1E1 and ATP6V1C2 and ATP6V1B2 and ATP6V1G3) or (ATP6V1H and ATP6V1D and ATP6V1A and ATP6V1F and ATP6V1E1 and ATP6V1C2 and ATP6V1B2 and ATP6V1G2) or (ATP6V1H and ATP6V1D and ATP6V1A and ATP6V1B1 and ATP6V1F and ATP6V1E1 and ATP6V1C2 and ATP6V1G3) or (ATP6V1H and ATP6V1D and ATP6V1A and ATP6V1B1 and ATP6V1F and ATP6V1C2 and ATP6V1G3 and ATP6V1E2) or (ATP6V1H and ATP6V1D and ATP6V1A and ATP6V1B1 and ATP6V1F and ATP6V1G1 and ATP6V1C2 and ATP6V1E2) or (ATP6V1H and ATP6V1D and ATP6V1A and ATP6V1B1 and ATP6V1F and ATP6V1E1 and ATP6V1G1 and ATP6V1C2) or (ATP6V1H and ATP6V1D and ATP6V1A and ATP6V1F and ATP6V1E1 and ATP6V1G1 and ATP6V1C2 and ATP6V1B2))
   Evidence: PMID 10224039, 12628346
   Rhea 13066, 13065; MetaNetX MNXR96136

2574. Benzoate Transport (Diffusion), EC 3.5.1.6
   benzoate [extracellular] <=> benzoate [cytosol]
   Rhea 32814, 32811; MetaNetX MNXR96370

2575. Benzene Transporter, Endoplasmic Reticulum
   benzoate [cytosol] <=> benzoate [endoplasmic reticulum]
   Rhea 32814, 32811; MetaNetX MNXR96370

2576. Intracellular Transport of Benzoate
   benzoate [cytosol] <=> benzoate [mitochondria]
   Rhea 32814, 32811

2577. Intracellular Transport, EC 1.1.1.197
   CDP-diacylglycerol-LD-PI pool [cytosol] => CDP-diacylglycerol-LD-PI pool [mitochondria]
   MetaNetX MNXR96550 Closed in the default model.

2578. Fatty Acid Intracellular Transport
   (7Z,10Z,13Z,16Z,19Z)-docosapentaenoyl-CoA [cytosol] <=> (7Z,10Z,13Z,16Z,19Z)-docosapentaenoyl-CoA [peroxisome]
   MetaNetX MNXR96770

2579. Crmp Hs Transport, EC 2.7.7.15
   ceramide-1P pool [cytosol] => ceramide-1P pool [extracellular]
   Evidence: PMID 15585321
   MetaNetX MNXR96892 Closed in the default model.

2580. Carnitine Transport Peroxisome to Mitochondria
   4,8-dimethylnonanoylcarnitine [peroxisome] => 4,8-dimethylnonanoylcarnitine [mitochondria]
   Evidence: PMID 12814641, 15464416
   MetaNetX MNXR96433 Closed in the default model.

2581. Bile Acid Intracellular Transport, EC 1.14.19.1
   glycochenodeoxycholate [peroxisome] <=> glycochenodeoxycholate [cytosol]
   MetaNetX MNXR97264

2582. MAR01859
   glycochenodeoxycholate [cytosol] + lepidimoide [cytosol] => glycochenodeoxycholate [extracellular] + lepidimoide [extracellular]
   MetaNetX MNXR105430 Closed in the default model.

2583. Bile Acid Intracellular Transport, EC 1.14.19.1
   glycochenodeoxycholate [extracellular] <=> glycochenodeoxycholate [cytosol]
   MetaNetX MNXR97264

2584. Dihydrofolate Reversible Mitochondrial Transport, EC 2.8.2.2
   dihydrofolate [cytosol] <=> dihydrofolate [mitochondria]
   Evidence: PMID 11375437
   MetaNetX MNXR97404

2585. Lipid, Flip-Flop Intracellular Transport, EC 6.3.2.17
   farnesyl-PP [peroxisome] => farnesyl-PP [cytosol]
   Evidence: PMID 12840657
   MetaNetX MNXR99646 Closed in the default model.

2586. Transport of Farnesyl Diphosphate into the Endoplasmic Reticulum
   farnesyl-PP [cytosol] <=> farnesyl-PP [endoplasmic reticulum]
   MetaNetX MNXR99646

2587. Lipid, Flip-Flop Intracellular Transport, EC 6.3.2.17
   farnesyl-PP [peroxisome] <=> farnesyl-PP [endoplasmic reticulum]
   Evidence: PMID 12121718, 12840657, 14713247
   MetaNetX MNXR99646

2588. Blood Group Intracellular Transport
   Ley Glycolipid [extracellular] => Ley Glycolipid [cytosol]
   MetaNetX MNXR99686 Closed in the default model.

2589. Blood Group Intracellular Transport
   Ley Glycolipid [Golgi apparatus] => Ley Glycolipid [cytosol]
   MetaNetX MNXR99686 Closed in the default model.

2590. Blood Group Intracellular Transport
   Leb Glycolipid [extracellular] => Leb Glycolipid [cytosol]
   MetaNetX MNXR99694 Closed in the default model.

2591. Blood Group Intracellular Transport, EC 3.2.1.51
   Leb Glycolipid [Golgi apparatus] => Leb Glycolipid [cytosol]
   MetaNetX MNXR99694 Closed in the default model.

2592. Transport of Galactosyl Glucosyl Ceramide, EC 3.2.1.23
   Galactosyl Glucosyl Ceramide [cytosol] <=> Galactosyl Glucosyl Ceramide [Golgi apparatus]
   MetaNetX MNXR99974

2593. Transport of Galactosyl Glucosyl Ceramide, EC 3.2.1.23
   Galactosyl Glucosyl Ceramide [cytosol] <=> Galactosyl Glucosyl Ceramide [lysosome]
   MetaNetX MNXR99974

2594. Bile Acid Intracellular Transport
   glycocholate [peroxisome] => glycocholate [cytosol]
   MetaNetX MNXR100073 Closed in the default model.

2595. MAR01852
   glycocholate [cytosol] + lepidimoide [cytosol] => glycocholate [extracellular] + lepidimoide [extracellular]
   Genes: SLC10A1
   Evidence: PMID 15975683
   MetaNetX MNXR105413 Closed in the default model.

2596. MAR08879
   glycocholate [extracellular] + HCO3- [cytosol] => glycocholate [cytosol] + HCO3- [extracellular]
   Genes: SLCO1A2 or SLCO1B3 or SLCO1B1
   MetaNetX MNXR100072 Closed in the default model.

2597. Bile Acid Intracellular Transport, EC 2.4.1.88
   glycocholate [extracellular] <=> glycocholate [cytosol]
   MetaNetX MNXR100073

2598. Transport of Guanosine-5'-Diphosphate, EC 2.1.2.10
   GDP [cytosol] => GDP [Golgi apparatus]
   MetaNetX MNXR100096 Closed in the default model.

2599. Secretion of L-Glycerate, EC 1.2.3.5
   (S)-Glycerate [cytosol] => (S)-Glycerate [extracellular]
   Evidence: PMID 9604805
   MetaNetX MNXR100342

2600. Transport of Trans-Hexadec-2-Enoyl Coenzyme A
   (2E)-hexadecenoyl-CoA [cytosol] => (2E)-hexadecenoyl-CoA [peroxisome]
   MetaNetX MNXR100584 Closed in the default model.

2601. H+/K+ Gastric/Non-Gastric P-ATPase And ABC ATPase, EC 3.6.3.10
   ATP [cytosol] + H2O [cytosol] + K+ [extracellular] => ADP [cytosol] + H+ [extracellular] + K+ [cytosol] + Pi [cytosol]
   Genes: ATP4A and ATP4B
   Evidence: PMID 2160952, 7900835
   MetaNetX MNXR100657 Closed in the default model.

2602. Hydroxymethylglutaryl Coenzyme A Reversible Peroxisomal Transport
   HMG-CoA [cytosol] <=> HMG-CoA [peroxisome]
   Evidence: PMID 14713247
   MetaNetX MNXR100661

2603. H Transporter, Endoplasmic Reticulum
   H+ [cytosol] => H+ [endoplasmic reticulum]
   Rhea 34982, 34979; MetaNetX MNXR100765 Closed in the default model.

2604. H Transporter, Peroxisome
   H+ [cytosol] => H+ [peroxisome]
   Rhea 34982, 34979; MetaNetX MNXR100765 Closed in the default model.

2605. Lactose Transport from Golgi to Extracellular (Via Vesicle), EC 1.14.13.9
   lactose [Golgi apparatus] => lactose [extracellular]
   MetaNetX MNXR101027 Closed in the default model.

2606. Transport of Lipoate  via Sodium Symport
   ATP [cytosol] + H2O [cytosol] + lipoic acid [extracellular] + Na+ [extracellular] => ADP [cytosol] + H+ [cytosol] + lipoic acid [cytosol] + Na+ [cytosol] + Pi [cytosol]
   Genes: SLC5A6
   Evidence: PMID 10329687, 10334869, 12646417, 15561972, 9516450
   MetaNetX MNXR101093 Closed in the default model.

2607. Lysophosphatidylcholine Transport
   2-lysolecithin pool [extracellular] <=> 2-lysolecithin pool [cytosol]
   Evidence: PMID 9430701
   MetaNetX MNXR101130

2608. Monoacylglycerol 2 Transport, EC 1.2.1.5
   1-acylglycerol-3P pool [extracellular] => 1-acylglycerol-3P pool [cytosol]
   Evidence: PMID 10344773
   MetaNetX MNXR101333 Closed in the default model.